One subsystem of KBase model GCF_001263175.1, a genome-scale metabolic model of Vulgatibacter incomptus: 13 reactions and 8 genes.
The model file names no subsystems; reactions are grouped by the subsystem or pathway that their identifiers have in BiGG, VMH, KEGG or MetaCyc, so a group may be only a fragment of its pathway.

- H2O + GTP → Formamidopyrimidine nucleoside triphosphate in the cytosol. GTP 8,9-hydrolase (EC 3.5.4.16), encoded by AKJ08_RS06735.
- H2O + Formamidopyrimidine nucleoside triphosphate ⇌ Formate + H+ + 2,5-Diaminopyrimidine nucleoside triphosphate in the cytosol. formamidopyrimidine nucleoside triphosphate amidohydrolase (EC 3.5.4.16), encoded by AKJ08_RS06735.
- 2,5-Diaminopyrimidine nucleoside triphosphate ⇌ 2,5-Diamino-6-(5'-triphosphoryl-3',4'-trihydroxy-2'-oxopentyl)- amino-4-oxopyrimidine in the cytosol. 2,5-Diaminopyrimidine nucleoside triphosphate mutase (EC 3.5.4.16), encoded by AKJ08_RS06735.
- 2,5-Diamino-6-(5'-triphosphoryl-3',4'-trihydroxy-2'-oxopentyl)- amino-4-oxopyrimidine → H2O + 7,8-Dihydroneopterin 3'-triphosphate in the cytosol. 2-Amino-4-hydroxy-6-(erythro-1,2,3-trihydroxypropyl) dihydropteridine triphosphate hydrolase (EC 3.5.4.16), encoded by AKJ08_RS06735.
- 3 H2O + 7,8-Dihydroneopterin 3'-triphosphate → 3 Phosphate + 3 H+ + Dihydroneopterin in the cytosol. 2-Amino-4-hydroxy-6-(erythro-1,2,3-trihydroxypropyl) dihydropteridine triphosphate phosphohydrolase (alkaline optimum) (EC 3.1.3.1), encoded by AKJ08_RS17530 and AKJ08_RS17525.
- Dihydroneopterin ⇌ Glycolaldehyde + 6-hydroxymethyl dihydropterin in the cytosol. 2-amino-4-hydroxy-6-(D-erythro-1,2,3-trihydroxypropyl)-7,8-dihydropteridine glycolaldehyde-lyase (EC 4.1.2.25), encoded by AKJ08_RS16325.
- ATP + 6-hydroxymethyl dihydropterin ⇌ AMP + H+ + 2-Amino-4-hydroxy-6-hydroxymethyl-7-8-dihydropteridinediphosphate in the cytosol. ATP:2-amino-4-hydroxy-6-hydroxymethyl-7,8-dihydropteridine 6'-pyrophosphotransferase (EC 2.7.6.3), encoded by AKJ08_RS10565.
- ABEE + 2-Amino-4-hydroxy-6-hydroxymethyl-7-8-dihydropteridinediphosphate → PPi + H+ + Dihydropteroate in the cytosol. 2-amino-4-hydroxy-6-hydroxymethyl-7,8-dihydropteridine-diphosphate:4-aminobenzoate 2-amino-4-hydroxydihydropteridine-6-methenyltransferase (EC 2.5.1.15), encoded by AKJ08_RS09880.
- ABEE + 6-hydroxymethyl dihydropterin ⇌ H2O + Dihydropteroate in the cytosol. 2-amino-4-hydroxy-6-hydroxymethyl-7,8-dihydropteridine:4-aminobenzoate 2-amino-4-hydroxydihydropteridine-6-methenyltransferase (EC 2.5.1.15), encoded by AKJ08_RS09880.
- ATP + L-Glutamate + Dihydropteroate → ADP + Phosphate + H+ + Dihydrofolate in the cytosol. 7,8-dihydropteroate:L-glutamate ligase (ADP-forming) (EC 6.3.2.12, 6.3.2.17), encoded by AKJ08_RS01275.
- L-Glutamine + Chorismate → L-Glutamate + ADC in the cytosol. chorismate:L-glutamine aminotransferase (EC 2.6.1.85), no gene assigned.
- ATP + L-Glutamate + Tetrahydrofolate → ADP + Phosphate + H+ + THF-L-glutamate in the cytosol. Tetrahydrofolate:L-glutamate gamma-ligase (ADP-forming) (EC 6.3.2.17), encoded by AKJ08_RS01275.
- ADC → Pyruvate + H+ + ABEE in the cytosol. 4-amino-4-deoxychorismate pyruvate-lyase (EC 4.1.3.38), encoded by AKJ08_RS04600.

Genes: AKJ08_RS09880, AKJ08_RS16325, AKJ08_RS06735, AKJ08_RS10565, AKJ08_RS17530, AKJ08_RS17525, AKJ08_RS04600, AKJ08_RS01275

Subsystem: Folate biosynthesis